Galactose metabolism in Gardnerella pickettii JCP8017A
Subsystem of 1261062.4 (emmamglass/Gardnerella_Pangenome), a genome-scale metabolic model of Gardnerella pickettii JCP8017A. It holds 5 reactions and 7 genes.
The model file names no subsystems; reactions are grouped by the subsystem or pathway that their identifiers have in BiGG, VMH, KEGG or MetaCyc, so a group may be only a fragment of its pathway.
Identifiers like gvg:HMPREF0421_21097 are KEGG genes, often of other species, which seem to stand in for this genome's matching genes.

1. UDPglucose:alpha-D-galactose-1-phosphate uridylyltransferase (rxn00701_c), EC 2.7.7.12
   D-Galactose 1-phosphate + UDP-glucose <=> UDP-galactose + Glucose-1-phosphate  (cytosol)
   Genes: gvg:HMPREF0421_21097

2. UDP-D-galactopyranose furanomutase (rxn00358_c), EC 5.4.99.9
   UDP-galactose <=> UDP-D-galacto-1,4-furanose  (cytosol)
   Genes: clz:BIU88_00895 or gvg:HMPREF0421_20414

3. 4-epimerase (rxn38829_c), EC 5.1.3.2
   UDP-glucose <=> UDP-galactose  (cytosol)
   Genes: gva:HMPREF0424_1119 or con:TQ29_09885

4. Galactan Galactohydrolase (rxn07043_c), EC 3.2.1.145, 3.2.1.23
   H2O => beta D-Galactose  (cytosol)
   Genes: arh:AHiyo8_44430

5. Sucrose Alpha-Glucohydrolase (rxn33488_c), EC 3.2.1.10, 3.2.1.20, 3.2.1.26
   Sucrose + H2O <=> D-Fructose + ALPHA-D-GLUCOSE  (cytosol)
   Genes: gvh:HMPREF9231_0082

Genes: gvg:HMPREF0421_21097, clz:BIU88_00895, gvg:HMPREF0421_20414, arh:AHiyo8_44430, gvh:HMPREF9231_0082, gva:HMPREF0424_1119, con:TQ29_09885